AGORA2 Staphylococcus aureus subsp aureus CIG1214: Tyrosine metabolism
Organism: Staphylococcus aureus subsp aureus CIG1214
3 reactions and 4 genes.

- NAD+ + Prephenate => 3-(4-hydroxyphenyl)pyruvate + CO2 + NADH in the cytosol. prephenate dehydrogenase (EC 1.3.1.12), encoded by 931435.3.2035_15.peg.
- 2-Oxoglutarate + L-tyrosine <=> 3-(4-hydroxyphenyl)pyruvate + L-glutamate in the cytosol. Tyrosine Transaminase (EC 2.6.1.1, 2.6.1.5, 2.6.1.57, 2.6.1.9), encoded by 931435.3.1343_17.peg or 931435.3.1636_21.peg.
- NADP+ + Prephenate => 3-(4-hydroxyphenyl)pyruvate + CO2 + NADPH in the cytosol. PrephenateNADP+ oxidoreductase(decarboxylating) (EC 1.3.1.13), encoded by DH44_RS14195.